One subsystem of CH (cumbof/muODE), a genome-scale metabolic model of an organism or community that the file does not name: 10 reactions and 2 genes.

1. (2E,6E)-farnesyl-diphosphate:isopentenyl-diphosphate cistransferase (adding 8 isopentenyl units), EC 2.5.1.31
   7 Isopentenyldiphosphate + trans,trans,cis-Geranylgeranyl diphosphate => 7 PPi + 7 H+ + Bactoprenyl diphosphate  (cytosol)
   Genes: CP036523_1_1323

2. Undecaprenyl-diphosphate phosphohydrolase, EC 3.6.1.27
   H2O + Bactoprenyl diphosphate => Phosphate + 2 H+ + Undecaprenylphosphate  (cytosol)
   Genes: CP036523_1_1367

3. Undecaprenyl diphosphate synthase, EC 2.5.1.31
   8 Isopentenyldiphosphate + Farnesyldiphosphate => 8 PPi + 8 H+ + Bactoprenyl diphosphate  (cytosol)
   Genes: CP036523_1_1323

4. trans,trans,cis-geranylgeranyl-diphosphate:isopentenyl-diphosphate, EC 2.5.1.31
   H+ + Isopentenyldiphosphate + trans,trans,cis-Geranylgeranyl diphosphate => PPi + ditrans,dicis-Pentaprenyl diphosphate  (cytosol)
   Genes: CP036523_1_1323

5. ditrans,dicis-pentaprenyl-diphosphate:isopentenyl-diphosphate, EC 2.5.1.31
   Isopentenyldiphosphate + ditrans,dicis-Pentaprenyl diphosphate => PPi + H+ + ditrans,tricis-Hexaprenyl diphosphate  (cytosol)
   Genes: CP036523_1_1323

6. ditrans,tricis-hexaprenyl-diphosphate:isopentenyl-diphosphate, EC 2.5.1.31
   Isopentenyldiphosphate + ditrans,tricis-Hexaprenyl diphosphate => PPi + H+ + ditrans,tetracis-Heptaprenyl diphosphate  (cytosol)
   Genes: CP036523_1_1323

7. ditrans,tetracis-heptaprenyl-diphosphate:isopentenyl-diphosphate, EC 2.5.1.31
   Isopentenyldiphosphate + ditrans,tetracis-Heptaprenyl diphosphate => PPi + H+ + ditrans,pentacis-Octaprenyl diphosphate  (cytosol)
   Genes: CP036523_1_1323

8. ditrans,pentacis-octaprenyl-diphosphate:isopentenyl-diphosphate, EC 2.5.1.31
   Isopentenyldiphosphate + ditrans,pentacis-Octaprenyl diphosphate => PPi + H+ + ditrans,hexacis-Nonaprenyl diphosphate  (cytosol)
   Genes: CP036523_1_1323

9. ditrans,hexacis-nonaprenyl-diphosphate:isopentenyl-diphosphate, EC 2.5.1.31
   Isopentenyldiphosphate + ditrans,hexacis-Nonaprenyl diphosphate => PPi + 3 H+ + all trans Decaprenyl diphosphate  (cytosol)
   Genes: CP036523_1_1323

10. Di-trans-poly-cis-decaprenylcistransferase, EC 2.5.1.31
   Isopentenyldiphosphate + all trans Decaprenyl diphosphate => PPi + H+ + Bactoprenyl diphosphate  (cytosol)
   Genes: CP036523_1_1323

Subsystem: di-trans,poly-cis-undecaprenyl phosphate biosynthesis